A KEGG organism pathway
Organism: Streptomyces sp. ID38640 (Prokaryotes > Bacteria > Actinomycetota > Streptomyces)
The steps and any description are KEGG's general ones. This genome's genes are matched to them by orthology.
Only part of this genome's gene assignments is listed here.

Genes:
secA (G7Z12_23090): preprotein translocase subunit SecA [K03070; EC 7.4.2.8]
secE (G7Z12_20765): preprotein translocase subunit SecE [K03073]
secF (G7Z12_30780): preprotein translocase subunit SecF [K03074]
secG (G7Z12_28270): preprotein translocase subunit SecG [K03075]
secY (G7Z12_20940): preprotein translocase subunit SecY [K03076]
secY (G7Z12_26955): preprotein translocase subunit SecY [K03076]
ffh (G7Z12_10215): signal recognition particle subunit SRP54 [K03106; EC 3.6.5.4]
ftsY (G7Z12_10245): fused signal recognition particle receptor [K03110]
tatA (G7Z12_16060): sec-independent protein translocase protein TatA [K03116]
tatA (G7Z12_29930): sec-independent protein translocase protein TatA [K03116]
tatC (G7Z12_29935): sec-independent protein translocase protein TatC [K03118]
yajC (G7Z12_30770): preprotein translocase subunit YajC [K03210]

This pathway is Bacterial secretion system - Streptomyces sp. ID38640.
KEGG pathway stid03070
Class: Environmental Information Processing > Membrane transport

Gram-negative bacteria secrete a wide range of proteins whose functions include biogenesis of organelles, such as pilli and flagella, nutrient acquisition, virulence, and efflux of drugs and other toxins. Six distinct secretion systems have been shown to mediate protein export through the inner and outer membranes of Gram-negative bacteria. These pathways are highly conserved throughout the Gram-negative bacterial species. In Gram-positive bacteria, secreted proteins are commonly translocated across the single membrane by the Sec pathway or the two-arginine (Tat) pathway.
